Vitamin B2 metabolism in Bacillus wiedmannii BAG6X1 1
Subsystem of AGORA2 Bacillus wiedmannii BAG6X1 1, a genome-scale metabolic model of Bacillus wiedmannii BAG6X1 1, version 2.01. It holds 13 reactions and 14 genes.

reaction | equation | compartment | EC | gene rule | PMID
DB4PS: 3,4-Dihydroxy-2-butanone-4-phosphate synthase | D-ribulose 5-phosphate(2-) => 3,4-dihydroxy-2-butanone 4-phosphate + Formate + H+ | cytosol | 4.1.99.12 | 1053194.3.3765_6.peg | -
RBFSa: riboflavin synthase | 4-(1-D-Ribitylamino)-5-aminouracil + 3,4-dihydroxy-2-butanone 4-phosphate => 6,7-Dimethyl-8-(1-D-ribityl)lumazine + 2 H2O + phosphate | cytosol | 2.5.1.9 | 1053194.3.3766_8.peg | -
RBFSb: riboflavin synthase | 2 6,7-Dimethyl-8-(1-D-ribityl)lumazine => 4-(1-D-Ribitylamino)-5-aminouracil + Riboflavin | cytosol | 2.5.1.9 | 1053194.3.3764_10.peg | -
RBFK: Riboflavin Kinase | ATP + Riboflavin => ADP + FMN + H+ | cytosol | 2.7.1.26 | 1053194.3.3453_17_19.peg | -
FMNAT: FMN Adenylyltransferase | ATP + FMN + H+ => FAD + Diphosphate | cytosol | 2.7.7.2 | 1053194.3.3453_17_19.peg | -
DHPPDA2: diaminohydroxyphosphoribosylaminopryrimidine deaminase (25drapp) | 2,5-Diamino-6-(ribosylamino)-4-(3H)-pyrimidinone 5-phosphate + H2O + H+ => 5-Amino-6-(5-phosphoribosylamino)uracil + Ammonium | cytosol | 3.5.4.26 | 1053194.3.3763_2_5.peg | -
APRAUR: 5-amino-6-(5-phosphoribosylamino)uracil reductase | 5-Amino-6-(5-phosphoribosylamino)uracil + H+ + NADPH => 5-Amino-6-(5-phosphoribitylamino)uracil + NADP+ | cytosol | 1.1.1.193 | 1053194.3.3763_2_5.peg | -
PMDPHT: pyrimidine phosphatase | 5-Amino-6-(5-phosphoribitylamino)uracil + H2O => 4-(1-D-Ribitylamino)-5-aminouracil + phosphate | cytosol | 3.1.3.- | - | -
FERO: Ferroxidase | 4 Fe2+ + 4 H+ + O2 => 4 Fe3+ + 2 H2O | cytosol | 1.16.3.1 | Bacillus_wiedmannii_BAG6X1_1__.RAST.CDS.4795 or Bacillus_wiedmannii_BAG6X1_1__.RAST.CDS.1462 | -
GTPCII: GTP cyclohydrolase II | GTP + 3 H2O => 2,5-Diamino-6-hydroxy-4-(5-phosphoribosylamino)-pyrimidine + Formate + 2 H+ + Diphosphate | cytosol | 3.5.4.25 | 1053194.3.3765_6.peg | -
DHPPDA: diaminohydroxyphosphoribosylaminopyrimidine deaminase | 2,5-Diamino-6-hydroxy-4-(5-phosphoribosylamino)-pyrimidine + H2O + H+ => 5-Amino-6-(5-phosphoribosylamino)uracil + Ammonium | cytosol | 3.5.4.26 | Bacillus_wiedmannii_BAG6X1_1__.RAST.CDS.3820 and Bacillus_wiedmannii_BAG6X1_1__.RAST.CDS.3820 | -
GTPDPK: GTP diphosphokinase | ATP + GTP => AMP + Guanosine 3-diphosphate 5-triphosphate + H+ | cytosol | 2.7.6.5 | Bacillus_wiedmannii_BAG6X1_1__.RAST.CDS.4125 or Bacillus_wiedmannii_BAG6X1_1__.RAST.CDS.2368 or (Bacillus_wiedmannii_BAG6X1_1__.RAST.CDS.684 or Bacillus_wiedmannii_BAG6X1_1__.RAST.CDS.4062) | -
NTD5_a: 5-Nucleotidase (dTMP) | H2O + NMN => phosphate + N-Ribosylnicotinamide | cytosol | 3.1.3.35, 3.1.3.5, 3.1.3.89 | Bacillus_wiedmannii_BAG6X1_1__.RAST.CDS.3810 or Bacillus_wiedmannii_BAG6X1_1__.RAST.CDS.2660 | -